Tryptophan metabolism in Helicobacter pylori GAM265BSii
Subsystem of AGORA2 Helicobacter pylori GAM265BSii, a genome-scale metabolic model of Helicobacter pylori GAM265BSii, version 2.01. It holds 12 reactions and 18 genes.
Reactions are grouped by the subsystem they have in other AGORA2 strains.

reaction | equation | compartment | EC | gene rule | PMID
Acetyl Coenzyme A C-Acetyltransferase | 2 Acetyl-CoA ⇌ Acetoacetyl-CoA + CoA | cytoplasm | 2.3.1.9 | HMPREF1421_RS03300 or WP_001957701.1 or HMPREF1421_RS03300 | -
anthranilate synthase | chorismate + L-glutamine → anthranilate + L-glutamate + H+ + Pyruvate | cytoplasm | 4.1.3.27 | 1159049.3.860_2.peg or 1159049.3.861_1.peg | -
anthranilate phosphoribosyltransferase | anthranilate + 5-Phospho-alpha-D-ribose 1-diphosphate → Diphosphate + N-(5-Phospho-D-ribosyl)anthranilate | cytoplasm | 2.4.2.18 | 1159049.3.859_5.peg | -
phosphoribosylanthranilate isomerase | N-(5-Phospho-D-ribosyl)anthranilate ⇌ 1-(2-Carboxyphenylamino)-1-deoxy-D-ribulose 5-phosphate | cytoplasm | 5.3.1.24 | 1159049.3.858_9_6.peg | -
indole-3-glycerol-phosphate synthase | 1-(2-Carboxyphenylamino)-1-deoxy-D-ribulose 5-phosphate + H+ → C-(3-Indolyl)-glycerol 3-phosphate + CO2 + H2O | cytoplasm | 4.1.1.48 | 1159049.3.858_9_6.peg | -
tryptophan synthase (indoleglycerol phosphate) | C-(3-Indolyl)-glycerol 3-phosphate + L-serine → Glyceraldehyde 3-phosphate + H2O + L-tryptophan | cytoplasm | 4.2.1.20 | 1159049.3.856_10.peg or 1159049.3.857_11.peg | -
(1S,2R)-1-C-(indol-3-yl)glycerol 3-phosphate | C-(3-Indolyl)-glycerol 3-phosphate ⇌ Glyceraldehyde 3-phosphate + Indole | cytoplasm | 4.2.1.20 | (HMPREF1421_RS03200 and HMPREF1421_RS03205) or HMPREF1421_RS09590 | -
tryptophan synthase (indole) | Indole + L-serine → H2O + L-tryptophan | cytoplasm | 4.2.1.122, 4.2.1.20 | (HMPREF1421_RS03205 and HMPREF1421_RS03200) or HMPREF1421_RS09590 | -
anthranilate synthase 2 | chorismate + Ammonium → anthranilate + H2O + H+ + Pyruvate | cytoplasm | 4.1.3.27 | HMPREF1421_RS03225 and HMPREF1421_RS03220 | -
5-(2-Formylethyl)-4,6-dihydroxypicolinate: NADP+ Oxidoreductase | 5-(beta-Formylethyl)-4,6-dihydroxypicolinate + H2O + NADP+ ⇌ 5-(beta-Carboxyethyl)-4,6-dihydroxypicolinate + 2 H+ + NADPH | cytoplasm | - | WP_001958526.1 or HMPREF1421_RS08670 | -
5-(2-Formylethyl)-4,6-dihydroxypicolinate: NAD+ Oxidoreductase | 5-(beta-Formylethyl)-4,6-dihydroxypicolinate + H2O + NAD+ ⇌ 5-(beta-Carboxyethyl)-4,6-dihydroxypicolinate + 2 H+ + NADH | cytoplasm | - | WP_001958526.1 or HMPREF1421_RS08670 | -
Catalase | 2 3-hydroxyanthranilate + 4 O2 → Cinnavalininate + 2 Hydrogen peroxide + 4 H+ + 2 superoxide | cytoplasm | 1.11.1.6 | HMPREF1421_RS08385 or HMPREF1421_RS02700 or WP_001958480.1 | -

Genes: HMPREF1421_RS03300, WP_001957701.1, 1159049.3.859_5.peg, 1159049.3.860_2.peg, 1159049.3.861_1.peg, HMPREF1421_RS03225, HMPREF1421_RS03220, WP_001958526.1, HMPREF1421_RS08670, HMPREF1421_RS08385, HMPREF1421_RS02700, WP_001958480.1, 1159049.3.858_9_6.peg, 1159049.3.856_10.peg, 1159049.3.857_11.peg, HMPREF1421_RS03205, HMPREF1421_RS03200, HMPREF1421_RS09590